Biosynthesis of secondary metabolites - Pelagibacterium nitratireducens (part 2 of 2)
KEGG pathway pnf01110
Organism: Pelagibacterium nitratireducens (Prokaryotes > Bacteria > Alphaproteobacteria > Pelagibacterium)
The steps and any description are KEGG's general ones. This genome's genes are matched to them by orthology.
Only part of this genome's gene assignments is listed here.

[Further reactions]
O-Phospho-L-homoserine <=> L-Threonine. O-Phospho-L-homoserine + H2O <=> L-Threonine + Orthophosphate (R01466, EC 4.2.3.1). Catalysed by threonine synthase: thrC (V6617_13970).
Phenylpyruvate <=> L-Phenylalanine. L-Phenylalanine + 2-Oxoglutarate <=> Phenylpyruvate + L-Glutamate (R00694, EC 2.6.1.1). Catalysed by aspartate aminotransferase: V6617_16010.
trans,trans-Farnesyl diphosphate <=> di-trans,poly-cis-Undecaprenyl diphosphate. trans,trans-Farnesyl diphosphate + 8 Isopentenyl diphosphate <=> di-trans,poly-cis-Undecaprenyl diphosphate + 8 Diphosphate (R06447, EC 2.5.1.31). Catalysed by undecaprenyl diphosphate synthase: V6617_10670.
Acyl-carrier protein + Malonyl-CoA <=> Malonyl-[acyl-carrier protein]. Malonyl-CoA + Acyl-carrier protein <=> CoA + Malonyl-[acyl-carrier protein] (R01626, EC 2.3.1.39). Catalysed by [acyl-carrier-protein] S-malonyltransferase: fabD (V6617_11795).
Acetyl-CoA <=> Malonyl-CoA. ATP + Acetyl-CoA + HCO3- <=> ADP + Orthophosphate + Malonyl-CoA (R00742, EC 6.4.1.2). Catalysed by acetyl-CoA carboxylase, biotin carboxylase subunit: accC (V6617_09205); acetyl-CoA carboxylase carboxyl transferase subunit beta: accD (V6617_17765); acetyl-CoA carboxylase biotin carboxyl carrier protein: accB (V6617_09210).
Acetate <=> Acetyl-CoA. ATP + Acetate + CoA <=> AMP + Diphosphate + Acetyl-CoA (R00235, EC 6.2.1.1). Catalysed by acetyl-CoA synthetase: acs (V6617_07235), acs (V6617_08315).
Malonyl-CoA <=> Dodecanoyl-[acyl-carrier protein]. Malonyl-CoA + Acetyl-CoA <=> Dodecanoyl-[acyl-carrier protein] (R11671). Catalysed by enoyl-[acyl-carrier protein] reductase I: fabI (V6617_13615); [acyl-carrier-protein] S-malonyltransferase: fabD.
4-Hydroxybenzoyl-CoA <=> 4-Hydroxybenzoate. 4-Hydroxybenzoyl-CoA + H2O <=> 4-Hydroxybenzoate + CoA (R01301, EC 3.1.2.23). Catalysed by 4-hydroxybenzoyl-CoA thioesterase: V6617_05205.
L-Aspartate <=> Oxaloacetate. L-Aspartate + 2-Oxoglutarate <=> Oxaloacetate + L-Glutamate (R00355, EC 2.6.1.1). Catalysed by aspartate aminotransferase: V6617_16010.
Pyruvate <=> Phosphoenolpyruvate. ATP + Pyruvate <=> ADP + Phosphoenolpyruvate (R00200, EC 2.7.1.40). Catalysed by pyruvate kinase: pyk (V6617_04340).
Pyruvate <=> Acetyl-CoA. Pyruvate + CoA + NAD+ <=> Acetyl-CoA + CO2 + NADH + H+ (R00209, EC 1.2.1.104). Catalysed by pyruvate dehydrogenase E1 component subunit alpha: pdhA (V6617_10445); dihydrolipoyl dehydrogenase: lpdA.
L-Tyrosine <=> 3-(4-Hydroxyphenyl)pyruvate. L-Tyrosine + 2-Oxoglutarate <=> 3-(4-Hydroxyphenyl)pyruvate + L-Glutamate (R00734, EC 2.6.1.1). Catalysed by aspartate aminotransferase: V6617_16010.
Dimethylallyl diphosphate <=> tRNA containing 6-isopentenyladenosine. Dimethylallyl diphosphate + tRNA adenine <=> Diphosphate + tRNA containing 6-isopentenyladenosine (R01122, EC 2.5.1.75). Catalysed by tRNA dimethylallyltransferase: miaA (V6617_07100).
Dimethylallyl diphosphate <=> 1-Hydroxy-2-methyl-2-butenyl 4-diphosphate. Dimethylallyl diphosphate + 2 Oxidized ferredoxin + H2O <=> 1-Hydroxy-2-methyl-2-butenyl 4-diphosphate + 2 Reduced ferredoxin + 2 H+ (R08210, EC 1.17.7.4). Catalysed by 4-hydroxy-3-methylbut-2-en-1-yl diphosphate reductase: ispH.
Menaquinone <=> Menaquinol. Menaquinone + H+ + NADH <=> Menaquinol + NAD+ (R02964, EC 1.6.5.2). Catalysed by NAD(P)H dehydrogenase (quinone): wrbA (V6617_15935).
Phylloquinol <=> Phylloquinone. Phylloquinone + NADH + H+ <=> Phylloquinol + NAD+ (R03816, EC 1.6.5.2). Catalysed by NAD(P)H dehydrogenase (quinone): wrbA.
2-Oxoglutarate <=> Succinyl-CoA. 2-Oxoglutarate + CoA + NAD+ <=> Succinyl-CoA + CO2 + NADH + H+ (R08549, EC 1.2.1.105). Catalysed by dihydrolipoyl dehydrogenase: lpdA; 2-oxoglutarate dehydrogenase E2 component (dihydrolipoamide succinyltransferase): odhB (V6617_01125).
L-Glutamate <=> 2-Oxoglutarate. 2 L-Glutamate + NADP+ <=> L-Glutamine + 2-Oxoglutarate + NADPH + H+ (R00114, EC 1.4.1.13). Catalysed by glutamate synthase (NADPH) large chain: gltB (V6617_03970).
L-Glutamate <=> L-Glutamyl 5-phosphate. ATP + L-Glutamate <=> ADP + L-Glutamyl 5-phosphate (R00239, EC 2.7.2.11). Catalysed by glutamate 5-kinase: proB (V6617_01240).
N-Acetyl-L-glutamate <=> N-Acetyl-L-glutamate 5-phosphate. ATP + N-Acetyl-L-glutamate <=> ADP + N-Acetyl-L-glutamate 5-phosphate (R02649, EC 2.7.2.8). Catalysed by acetylglutamate kinase: argB (V6617_16195).
L-Glutamate + L-Aspartate 4-semialdehyde <=> 2-Oxoglutarate + L-2,4-Diaminobutanoate (R06977, EC 2.6.1.76). Catalysed by diaminobutyrate-2-oxoglutarate transaminase: ectB (V6617_17200).
Uroporphyrinogen I <=> Coproporphyrinogen I. Uroporphyrinogen I <=> Coproporphyrinogen I + 4 CO2 (R04972, EC 4.1.1.37). Catalysed by uroporphyrinogen decarboxylase: hemE.
3-Phospho-D-glycerate <=> 3-Phosphonooxypyruvate. 3-Phospho-D-glycerate + NAD+ <=> 3-Phosphonooxypyruvate + NADH + H+ (R01513, EC 1.1.1.95). Catalysed by D-3-phosphoglycerate dehydrogenase / 2-oxoglutarate reductase: serA (V6617_04725).
L-Serine <=> Pyruvate. L-Serine <=> Pyruvate + Ammonia (R00220, EC 4.3.1.19). Catalysed by threonine dehydratase: ilvA (V6617_13065), eutB (V6617_15335).
L-Serine <=> O-Phospho-L-serine. O-Phospho-L-serine + H2O <=> L-Serine + Orthophosphate (R00582, EC 3.1.3.3). Catalysed by phosphoserine phosphatase: serB (V6617_07095).
L-Homocysteine <=> L-Methionine. 5-Methyltetrahydrofolate + L-Homocysteine <=> Tetrahydrofolate + L-Methionine (R00946, EC 2.1.1.13). Catalysed by 5-methyltetrahydrofolate--homocysteine methyltransferase: metH (V6617_05280).
2-(2'-Methylthio)ethylmalic acid <=> 3-(2'-Methylthio)ethylmalic acid (R08620, EC 4.2.1.170). Catalysed by 3-isopropylmalate/(R)-2-methylmalate dehydratase large subunit: leuC.
2-Phospho-D-glycerate <=> Phosphoenolpyruvate. 2-Phospho-D-glycerate <=> Phosphoenolpyruvate + H2O (R00658, EC 4.2.1.11). Catalysed by enolase 1/2/3: eno (V6617_10455).
Ammonia <=> L-Glutamine. L-Glutamine + H2O <=> L-Glutamate + Ammonia (R00256, EC 3.5.1.2, 6.3.5.5). Catalysed by carbamoyl-phosphate synthase large subunit: carB; carbamoyl-phosphate synthase small subunit: carA; phosphoribosylformylglycinamidine synthase subunit PurQ / glutaminase: purQ (V6617_07675).
L-Proline <=> (S)-1-Pyrroline-5-carboxylate. L-Proline + NAD+ <=> (S)-1-Pyrroline-5-carboxylate + NADH + H+ (R01248, EC 1.5.1.2). Catalysed by pyrroline-5-carboxylate reductase: proC (V6617_05860).
L-Proline <=> (S)-1-Pyrroline-5-carboxylate. L-Proline + NADP+ <=> (S)-1-Pyrroline-5-carboxylate + NADPH + H+ (R01251, EC 1.5.1.2). Catalysed by pyrroline-5-carboxylate reductase: proC.
L-Proline <=> (S)-1-Pyrroline-5-carboxylate. L-Proline + Quinone <=> (S)-1-Pyrroline-5-carboxylate + Hydroquinone (R01253, EC 1.5.5.2). Catalysed by RHH-type transcriptional regulator, proline utilization regulon repressor / proline dehydrogenase / delta 1-pyrroline-5-carboxylate dehydrogenase: putA (V6617_13685).
ATP + Glycerol <=> ADP + sn-Glycerol 3-phosphate (R00847, EC 2.7.1.30). Catalysed by glycerol kinase: glpK (V6617_14365).
ADP <=> ATP. ATP + NDP <=> ADP + Nucleoside triphosphate (R00331, EC 2.7.4.6). Catalysed by nucleoside-diphosphate kinase: ndk (V6617_11690).
L-Ornithine <=> L-Glutamate 5-semialdehyde. L-Ornithine + 2-Oxoglutarate <=> L-Glutamate 5-semialdehyde + L-Glutamate (R00667, EC 2.6.1.13). Catalysed by ornithine--oxo-acid transaminase: rocD (V6617_09705).
N-Acetyl-L-glutamate 5-semialdehyde <=> N-Acetyl-L-glutamate 5-phosphate. N-Acetyl-L-glutamate 5-semialdehyde + Orthophosphate + NADP+ <=> N-Acetyl-L-glutamate 5-phosphate + NADPH + H+ (R03443, EC 1.2.1.38). Catalysed by N-acetyl-gamma-glutamyl-phosphate reductase: argC (V6617_11125).
L-Ornithine <=> Putrescine. L-Ornithine <=> Putrescine + CO2 (R00670, EC 4.1.1.17). Catalysed by ornithine decarboxylase: V6617_08570.
sn-Glycerol 3-phosphate <=> Glycerone phosphate. sn-Glycerol 3-phosphate + FAD <=> Glycerone phosphate + FADH2 (R00848, EC 1.1.5.3). Catalysed by glycerol-3-phosphate dehydrogenase: glpD (V6617_11875).
sn-Glycerol 3-phosphate <=> 1-Acyl-sn-glycerol 3-phosphate. Acyl phosphate + sn-Glycerol 3-phosphate <=> 1-Acyl-sn-glycerol 3-phosphate + Orthophosphate (R12241, EC 2.3.1.275). Catalysed by acyl phosphate:glycerol-3-phosphate acyltransferase: plsY (V6617_08820).
D-Ribulose 5-phosphate <=> D-Xylulose 5-phosphate (R01529, EC 5.1.3.1). Catalysed by ribulose-phosphate 3-epimerase: rpe (V6617_07730).
2-Polyprenyl-6-methoxyphenol <=> 2-Polyprenyl-6-methoxy-1,4-benzoquinone. 2-Polyprenyl-6-methoxyphenol + Oxygen <=> 2-Polyprenyl-6-methoxy-1,4-benzoquinone + H2O (R08773, EC 1.14.13.-). Catalysed by 2-octaprenyl-6-methoxyphenol hydroxylase: V6617_10325.
2-Polyprenyl-6-methoxy-1,4-benzoquinone <=> 2-Polyprenyl-3-methyl-6-methoxy-1,4-benzoquinone. 2-Polyprenyl-6-methoxy-1,4-benzoquinone + S-Adenosyl-L-methionine <=> 2-Polyprenyl-3-methyl-6-methoxy-1,4-benzoquinone + S-Adenosyl-L-homocysteine (R08774). Catalysed by demethylmenaquinone methyltransferase / 2-methoxy-6-polyprenyl-1,4-benzoquinol methylase: ubiE.
D-Fructose 1,6-bisphosphate <=> Glycerone phosphate + D-Glyceraldehyde 3-phosphate (R01068, EC 4.1.2.13). Catalysed by fructose-bisphosphate aldolase, class I: V6617_04535.
D-Glyceraldehyde 3-phosphate <=> Glycerone phosphate (R01015, EC 5.3.1.1). Catalysed by triosephosphate isomerase (TIM): tpiA (V6617_10480).
D-Glyceraldehyde 3-phosphate <=> 3-Phospho-D-glyceroyl phosphate. D-Glyceraldehyde 3-phosphate + Orthophosphate + NAD+ <=> 3-Phospho-D-glyceroyl phosphate + NADH + H+ (R01061, EC 1.2.1.12). Catalysed by glyceraldehyde 3-phosphate dehydrogenase (phosphorylating): gap (V6617_04545).
D-Glyceraldehyde 3-phosphate + D-Fructose 6-phosphate <=> D-Erythrose 4-phosphate + D-Xylulose 5-phosphate. D-Fructose 6-phosphate + D-Glyceraldehyde 3-phosphate <=> D-Erythrose 4-phosphate + D-Xylulose 5-phosphate (R01067, EC 2.2.1.1). Catalysed by transketolase: tkt (V6617_04550).
D-Glyceraldehyde 3-phosphate + Sedoheptulose 7-phosphate <=> D-Xylulose 5-phosphate + D-Ribose 5-phosphate. Sedoheptulose 7-phosphate + D-Glyceraldehyde 3-phosphate <=> D-Ribose 5-phosphate + D-Xylulose 5-phosphate (R01641, EC 2.2.1.1). Catalysed by transketolase: tkt.
D-Ribose 5-phosphate <=> D-Ribulose 5-phosphate (R01056, EC 5.3.1.6). Catalysed by ribose 5-phosphate isomerase A: rpiA (V6617_12400).
D-Glyceraldehyde 3-phosphate + Sedoheptulose 7-phosphate <=> D-Erythrose 4-phosphate + D-Fructose 6-phosphate. Sedoheptulose 7-phosphate + D-Glyceraldehyde 3-phosphate <=> D-Erythrose 4-phosphate + D-Fructose 6-phosphate (R08575, EC 2.2.1.2). Catalysed by transaldolase: fsa (V6617_14305).
D-Fructose 6-phosphate <=> D-Fructose 1,6-bisphosphate. D-Fructose 1,6-bisphosphate + H2O <=> D-Fructose 6-phosphate + Orthophosphate (R00762, EC 3.1.3.11). Catalysed by fructose-1,6-bisphosphatase II / sedoheptulose-1,7-bisphosphatase: glpX (V6617_11110).
2-Oxoadipate <=> Glutaryl-CoA. 2-Oxoadipate + CoA + NAD+ <=> Glutaryl-CoA + CO2 + NADH + H+ (R01933, EC 1.2.1.-). Catalysed by dihydrolipoyl dehydrogenase: lpdA; 2-oxoglutarate dehydrogenase E2 component (dihydrolipoamide succinyltransferase): odhB.
Indole <=> L-Tryptophan. L-Serine + Indole <=> L-Tryptophan + H2O (R00674, EC 4.2.1.20). Catalysed by tryptophan synthase alpha chain: trpA.
L-Arginine <=> Urea + L-Ornithine. L-Arginine + H2O <=> L-Ornithine + Urea (R00551, EC 3.5.3.1). Catalysed by arginase: rocF (V6617_09700).
(S)-Malate <=> Fumarate. (S)-Malate <=> Fumarate + H2O (R01082, EC 4.2.1.2). Catalysed by fumarate hydratase, class II: fumC (V6617_02775).
D-Glucose 1-phosphate <=> alpha-D-Glucose 6-phosphate (R00959, EC 5.4.2.2). Catalysed by phosphoglucomutase: V6617_06625.
alpha-D-Glucose 6-phosphate <=> beta-D-Glucose 6-phosphate (R02739, EC 5.3.1.9). Catalysed by glucose-6-phosphate isomerase: pgi (V6617_09760).
beta-D-Glucose 6-phosphate <=> D-Glucono-1,5-lactone 6-phosphate. beta-D-Glucose 6-phosphate + NADP+ <=> D-Glucono-1,5-lactone 6-phosphate + NADPH + H+ (R02736, EC 1.1.1.363, 1.1.1.49). Catalysed by glucose-6-phosphate 1-dehydrogenase: zwf (V6617_16520).
D-Glucono-1,5-lactone 6-phosphate <=> 6-Phospho-D-gluconate. D-Glucono-1,5-lactone 6-phosphate + H2O <=> 6-Phospho-D-gluconate (R02035, EC 3.1.1.31). Catalysed by 6-phosphogluconolactonase: pgl (V6617_16515).
6-Phospho-D-gluconate <=> D-Ribulose 5-phosphate. 6-Phospho-D-gluconate + NADP+ <=> D-Ribulose 5-phosphate + CO2 + NADPH + H+ (R01528, EC 1.1.1.44). Catalysed by 6-phosphogluconate dehydrogenase: gndA (V6617_07840).
6-Phospho-D-gluconate <=> D-Ribulose 5-phosphate. 6-Phospho-D-gluconate + NAD+ <=> D-Ribulose 5-phosphate + CO2 + NADH + H+ (R10221, EC 1.1.1.343). Catalysed by 6-phosphogluconate dehydrogenase: gndA.
beta-D-Glucose 6-phosphate <=> D-Glucono-1,5-lactone 6-phosphate. beta-D-Glucose 6-phosphate + NAD+ <=> D-Glucono-1,5-lactone 6-phosphate + NADH + H+ (R10907, EC 1.1.1.363). Catalysed by glucose-6-phosphate 1-dehydrogenase: zwf.
alpha-D-Glucose 6-phosphate <=> beta-D-Fructose 6-phosphate (R02740, EC 5.3.1.9). Catalysed by glucose-6-phosphate isomerase: pgi.
alpha-D-Glucose 6-phosphate <=> D-Fructose 6-phosphate (R13199, EC 5.3.1.9). Catalysed by glucose-6-phosphate isomerase: pgi.
D-Glucose 1-phosphate <=> D-Glucose 6-phosphate (R08639, EC 5.4.2.2). Catalysed by phosphoglucomutase: V6617_06625.
D-Glucose 6-phosphate <=> D-Fructose 6-phosphate (R00771, EC 5.3.1.9). Catalysed by glucose-6-phosphate isomerase: pgi.
myo-Inositol <=> 2,4,6/3,5-Pentahydroxycyclohexanone. myo-Inositol + NAD+ <=> 2,4,6/3,5-Pentahydroxycyclohexanone + NADH + H+ (R01183, EC 1.1.1.18). Catalysed by myo-inositol 2-dehydrogenase / D-chiro-inositol 1-dehydrogenase: iolG (V6617_15145).
Starch <=> D-Glucose 1-phosphate. Starch + Orthophosphate <=> Amylose + D-Glucose 1-phosphate (R02111, EC 2.4.1.1). Catalysed by glycogen phosphorylase: V6617_06605.
Starch <=> Maltose + Dextrin. Starch <=> Dextrin + Maltose (R02112, EC 3.2.1.1). Catalysed by maltose alpha-D-glucosyltransferase / alpha-amylase: V6617_02085.
Maltodextrin <=> Maltose. Maltodextrin + H2O <=> Maltose (R11262, EC 3.2.1.1). Catalysed by maltose alpha-D-glucosyltransferase / alpha-amylase: V6617_02085.
L-Homoserine <=> O-Succinyl-L-homoserine. Succinyl-CoA + L-Homoserine <=> CoA + O-Succinyl-L-homoserine (R01777, EC 2.3.1.46). Catalysed by homoserine O-succinyltransferase/O-acetyltransferase: metA (V6617_07375).
Succinate <=> Succinyl-CoA. ATP + Succinate + CoA <=> ADP + Orthophosphate + Succinyl-CoA (R00405, EC 6.2.1.5). Catalysed by succinyl-CoA synthetase alpha subunit: sucD (V6617_01115); succinyl-CoA synthetase beta subunit: sucC (V6617_01110).
Succinate <=> Fumarate. Quinone + Succinate <=> Hydroquinone + Fumarate (R02164, EC 1.3.5.1). Catalysed by succinate dehydrogenase flavoprotein subunit: sdhA (V6617_01075); succinate dehydrogenase cytochrome b subunit: sdhC (V6617_01065); succinate dehydrogenase membrane anchor subunit: sdhD (V6617_01070).
L-Threonine <=> Glycine. L-Threonine <=> Glycine + Acetaldehyde (R00751, EC 4.1.2.48). Catalysed by threonine aldolase: ltaE (V6617_06065).
L-Threonine <=> 2-Oxobutanoate. L-Threonine <=> 2-Oxobutanoate + Ammonia (R00996, EC 4.3.1.19). Catalysed by threonine dehydratase: ilvA, eutB.
Fe-coproporphyrin III <=> Coproporphyrin III. Fe-coproporphyrin III + 2 H+ <=> Coproporphyrin III + Fe2+ (R11329, EC 4.99.1.9). Catalysed by protoporphyrin/coproporphyrin ferrochelatase: hemH.
Aminofructose 6-phosphate <=> Iminoerythrose 4-phosphate. Aminofructose 6-phosphate + D-Ribose 5-phosphate <=> Iminoerythrose 4-phosphate + Sedoheptulose 7-phosphate (R06590, EC 2.2.1.1). Catalysed by transketolase: tkt.
IMP <=> 1-(5'-Phosphoribosyl)-5-formamido-4-imidazolecarboxamide. IMP + H2O <=> 1-(5'-Phosphoribosyl)-5-formamido-4-imidazolecarboxamide (R01127, EC 3.5.4.10). Catalysed by phosphoribosylaminoimidazolecarboxamide formyltransferase / IMP cyclohydrolase: purH (V6617_00950).
IMP <=> Xanthosine 5'-phosphate. IMP + NAD+ + H2O <=> Xanthosine 5'-phosphate + NADH + H+ (R01130, EC 1.1.1.205). Catalysed by IMP dehydrogenase: guaB (V6617_11940).
Xanthosine 5'-phosphate <=> Xanthine. Xanthosine 5'-phosphate + Diphosphate <=> Xanthine + 5-Phospho-alpha-D-ribose 1-diphosphate (R02142, EC 2.4.2.22). Catalysed by xanthine phosphoribosyltransferase: gpt (V6617_07770).
Xanthosine 5'-phosphate <=> Xanthosine. Xanthosine 5'-phosphate + H2O <=> Xanthosine + Orthophosphate (R02719, EC 3.1.3.5). Catalysed by 5'/3'-nucleotidase: surE (V6617_09610).
Xanthosine <=> Xanthine. Xanthosine + Orthophosphate <=> Xanthine + alpha-D-Ribose 1-phosphate (R02297, EC 2.4.2.1). Catalysed by purine-nucleoside phosphorylase: deoD (V6617_00955).
Sulfate <=> Adenylyl sulfate. ATP + Sulfate <=> Diphosphate + Adenylyl sulfate (R00529, EC 2.7.7.4). Catalysed by bifunctional enzyme CysN/CysC: cysN (V6617_02435), cysN (V6617_10875); sulfate adenylyltransferase subunit 2: cysD (V6617_02440), cysD (V6617_10880).
N-Acetylornithine <=> L-Ornithine. N-Acetylornithine + H2O <=> Acetate + L-Ornithine (R00669, EC 3.5.1.16). Catalysed by acetylornithine deacetylase: argE (V6617_15350).
Ethanol <=> Acetaldehyde. Ethanol + NAD+ <=> Acetaldehyde + NADH + H+ (R00754, EC 1.1.1.1). Catalysed by S-(hydroxymethyl)glutathione dehydrogenase / alcohol dehydrogenase: V6617_08015.
5-Phosphoribosylamine <=> 5-Phospho-alpha-D-ribose 1-diphosphate. 5-Phosphoribosylamine + Diphosphate + L-Glutamate <=> L-Glutamine + 5-Phospho-alpha-D-ribose 1-diphosphate + H2O (R01072, EC 2.4.2.14). Catalysed by amidophosphoribosyltransferase: purF (V6617_11840).
Apo-[acyl-carrier protein] <=> Acyl-carrier protein. CoA + Apo-[acyl-carrier protein] <=> Adenosine 3',5'-bisphosphate + Acyl-carrier protein (R01625, EC 2.7.8.7). Catalysed by holo-[acyl-carrier protein] synthase: acpS (V6617_11395).
5-Phosphoribosylamine <=> 5'-Phosphoribosylglycinamide. ATP + 5-Phosphoribosylamine + Glycine <=> ADP + Orthophosphate + 5'-Phosphoribosylglycinamide (R04144, EC 6.3.4.13). Catalysed by phosphoribosylamine---glycine ligase: purD (V6617_14085).
5'-Phosphoribosylglycinamide <=> 5'-Phosphoribosyl-N-formylglycinamide. 10-Formyltetrahydrofolate + 5'-Phosphoribosylglycinamide <=> Tetrahydrofolate + 5'-Phosphoribosyl-N-formylglycinamide (R04325, EC 2.1.2.2). Catalysed by phosphoribosylglycinamide formyltransferase 1: purN (V6617_08910).
5'-Phosphoribosyl-N-formylglycinamide <=> 2-(Formamido)-N1-(5'-phosphoribosyl)acetamidine. ATP + 5'-Phosphoribosyl-N-formylglycinamide + L-Glutamine + H2O <=> ADP + Orthophosphate + 2-(Formamido)-N1-(5'-phosphoribosyl)acetamidine + L-Glutamate (R04463, EC 6.3.5.3). Catalysed by phosphoribosylformylglycinamidine synthase subunit PurS: purS (V6617_07685); phosphoribosylformylglycinamidine synthase subunit PurQ / glutaminase: purQ; phosphoribosylformylglycinamidine synthase subunit PurL: purL (V6617_07670).
2-(Formamido)-N1-(5'-phosphoribosyl)acetamidine <=> Aminoimidazole ribotide. ATP + 2-(Formamido)-N1-(5'-phosphoribosyl)acetamidine <=> ADP + Orthophosphate + Aminoimidazole ribotide (R04208, EC 6.3.3.1). Catalysed by phosphoribosylformylglycinamidine cyclo-ligase: purM (V6617_08915).
Aminoimidazole ribotide <=> 5-Carboxyamino-1-(5-phospho-D-ribosyl)imidazole. ATP + Aminoimidazole ribotide + HCO3- <=> ADP + Orthophosphate + 5-Carboxyamino-1-(5-phospho-D-ribosyl)imidazole (R07404, EC 6.3.4.18). Catalysed by 5-(carboxyamino)imidazole ribonucleotide synthase: V6617_04425.
5-Carboxyamino-1-(5-phospho-D-ribosyl)imidazole <=> 1-(5-Phospho-D-ribosyl)-5-amino-4-imidazolecarboxylate (R07405, EC 5.4.99.18). Catalysed by 5-(carboxyamino)imidazole ribonucleotide mutase: purE (V6617_04430).
1-(5-Phospho-D-ribosyl)-5-amino-4-imidazolecarboxylate <=> 1-(5'-Phosphoribosyl)-5-amino-4-(N-succinocarboxamide)-imidazole. ATP + 1-(5-Phospho-D-ribosyl)-5-amino-4-imidazolecarboxylate + L-Aspartate <=> ADP + Orthophosphate + 1-(5'-Phosphoribosyl)-5-amino-4-(N-succinocarboxamide)-imidazole (R04591, EC 6.3.2.6). Catalysed by phosphoribosylaminoimidazole-succinocarboxamide synthase: purC (V6617_07690).
1-(5'-Phosphoribosyl)-5-amino-4-(N-succinocarboxamide)-imidazole <=> 1-(5'-Phosphoribosyl)-5-amino-4-imidazolecarboxamide. 1-(5'-Phosphoribosyl)-5-amino-4-(N-succinocarboxamide)-imidazole <=> Fumarate + 1-(5'-Phosphoribosyl)-5-amino-4-imidazolecarboxamide (R04559, EC 4.3.2.2). Catalysed by adenylosuccinate lyase: purB (V6617_07725).
1-(5'-Phosphoribosyl)-5-amino-4-imidazolecarboxamide <=> 1-(5'-Phosphoribosyl)-5-formamido-4-imidazolecarboxamide. 10-Formyltetrahydrofolate + 1-(5'-Phosphoribosyl)-5-amino-4-imidazolecarboxamide <=> Tetrahydrofolate + 1-(5'-Phosphoribosyl)-5-formamido-4-imidazolecarboxamide (R04560, EC 2.1.2.3). Catalysed by phosphoribosylaminoimidazolecarboxamide formyltransferase / IMP cyclohydrolase: purH.
2-Octaprenyl-6-methoxy-1,4-benzoquinone <=> 2-Octaprenyl-3-methyl-6-methoxy-1,4-benzoquinone. 2-Octaprenyl-6-methoxy-1,4-benzoquinone + S-Adenosyl-L-methionine <=> 2-Octaprenyl-3-methyl-6-methoxy-1,4-benzoquinone + S-Adenosyl-L-homocysteine (R04990). Catalysed by demethylmenaquinone methyltransferase / 2-methoxy-6-polyprenyl-1,4-benzoquinol methylase: ubiE.
Ethanol <=> Acetaldehyde. Ethanol + 2 Ferricytochrome c <=> 2 Ferrocytochrome c + Acetaldehyde + 2 H+ (R05198, EC 1.1.2.8). Catalysed by alcohol dehydrogenase (cytochrome c): V6617_01885.
2-Octaprenyl-3-methyl-5-hydroxy-6-methoxy-1,4-benzoquinone <=> Ubiquinone-8. 2-Octaprenyl-3-methyl-5-hydroxy-6-methoxy-1,4-benzoquinone + S-Adenosyl-L-methionine <=> Ubiquinone-8 + S-Adenosyl-L-homocysteine (R05614, EC 2.1.1.64). Catalysed by 2-polyprenyl-6-hydroxyphenyl methylase / 3-demethylubiquinone-9 3-methyltransferase: ubiG.
UDP-glucose <=> D-Glucose 1-phosphate. UTP + D-Glucose 1-phosphate <=> Diphosphate + UDP-glucose (R00289, EC 2.7.7.9). Catalysed by UTP--glucose-1-phosphate uridylyltransferase: galU (V6617_03945).
Sucrose <=> D-Fructose. Sucrose + H2O <=> D-Fructose + D-Glucose (R00801, EC 3.2.1.20). Catalysed by alpha-glucosidase: V6617_14330.
alpha,alpha'-Trehalose 6-phosphate <=> alpha,alpha-Trehalose. alpha,alpha'-Trehalose 6-phosphate + H2O <=> alpha,alpha-Trehalose + Orthophosphate (R02778, EC 3.1.3.12). Catalysed by trehalose 6-phosphate phosphatase: otsB (V6617_05635).
Enzyme N6-(dihydrolipoyl)lysine + NAD+ <=> Enzyme N6-(lipoyl)lysine + NADH + H+ (R07618, EC 1.8.1.4). Catalysed by dihydrolipoyl dehydrogenase: lpdA.

[Other genes on the map]
plsX (V6617_11250): phosphate acyltransferase [K03621; EC 2.3.1.274]

[Modules complete in this genome]
Valine/isoleucine biosynthesis, pyruvate => valine / 2-oxobutanoate => isoleucine (M00019)
Cysteine biosynthesis, serine => cysteine (M00021)
Shikimate pathway, phosphoenolpyruvate + erythrose-4P => chorismate (M00022)
Tryptophan biosynthesis, chorismate => tryptophan (M00023)
Histidine biosynthesis, PRPP => histidine (M00026)
Glyoxylate cycle (M00012)
Leucine biosynthesis, 2-oxoisovalerate => 2-oxoisocaproate (M00432)
